pyruvate fermentation to ethanol I in an organism or community that the file does not name
Subsystem of 382_genome (pavan-kumar-s/community_modelling), a genome-scale metabolic model of an organism or community that the file does not name. It holds 21 reactions and 13 genes.

1. Acetyl-CoA:formate C-acetyltransferase, EC 2.3.1.54
   Pyruvate + CoA → Formate + Acetyl-CoA  (cytosol)
   Genes: NODE_1_1813226_1810935 or NODE_2_46409_44154

2. acetaldehyde:NAD+ oxidoreductase (CoA-acetylating), EC 1.2.1.10
   NAD + CoA + Acetaldehyde ⇌ H+ + NADH + Acetyl-CoA  (cytosol)
   Genes: NODE_1_1091979_1090585 or NODE_1_611868_613160

3. Ethanol:NAD+ oxidoreductase, EC 1.1.1.1
   NAD + Ethanol ⇌ H+ + NADH + Acetaldehyde  (cytosol)
   Genes: NODE_1_81188_80187

4. Glycerol:NAD+ oxidoreductase, EC 1.1.1.1
   NAD + Glycerol ⇌ H+ + NADH + D-Glyceraldehyde  (cytosol)
   Genes: NODE_1_81188_80187 or NODE_1_350807_349956 or NODE_1_3610190_3609360 or NODE_1_1691403_1692242

5. butanal:NAD+ oxidoreductase (CoA-acylating), EC 1.2.1.57
   NAD + CoA + Butanal ⇌ H+ + NADH + Butyryl-CoA  (cytosol)
   Genes: NODE_1_1091979_1090585 or NODE_1_611868_613160 or NODE_2_456474_453889

6. Retinol:NAD+ oxidoreductase, EC 1.1.1.105
   NAD + Retinol ⇌ H+ + NADH + Retinal  (cytosol)
   Genes: NODE_1_3810557_3809751 or NODE_1_81188_80187

7. Propane-1,3-diol:NAD+ 1-oxidoreductase, EC 1.1.1.1
   H+ + NADH + Propanal ⇌ NAD + Optal  (cytosol)
   Genes: NODE_1_81188_80187 or NODE_1_2307290_2306157 or NODE_1_1412521_1411376 or NODE_1_1089688_1088564

8. Phenylethylalcohol:NAD+ oxidoreductase, EC 1.1.1.1
   NAD + 2-phenylethanol ⇌ H+ + NADH + alpha-Tolualdehyde  (cytosol)
   Genes: NODE_1_81188_80187

9. 4-Hydroxyphenylethanol:NAD+ oxidoreductase, EC 1.1.1.1
   NAD + Tyrosol ⇌ H+ + NADH + 4-Hydroxyphenylacetaldehyde  (cytosol)
   Genes: NODE_1_81188_80187

10. rxn03282, EC 1.1.1.1
   NAD + 5beta-Cholestane-3alpha,7alpha,26-triol ⇌ H+ + NADH + 3alpha,7alpha-Dihydroxy-5beta-cholestan-26-al  (cytosol)
   Genes: NODE_1_81188_80187

11. 3,4-Dihydroxyphenylethyleneglycol:NAD+ oxidoreductase, EC 1.1.1.1
   NAD + 3,4-Dihydroxyphenylethyleneglycol ⇌ H+ + NADH + 3,4-Dihydroxymandelaldehyde  (cytosol)
   Genes: NODE_1_81188_80187

12. 3-Methylbutanol:NAD(P) oxidoreductase, EC 1.1.1.1
   NAD + Isoamyl alcohol ⇌ H+ + NADH + 3-Methylbutanal  (cytosol)
   Genes: NODE_1_81188_80187

13. 1-hydroxymethylnaphthalene:NAD+ oxidoreductase, EC 1.1.1.1
   NAD + 1-Naphthalenemethanol ⇌ H+ + NADH + 1-Naphthaldehyde  (cytosol)
   Genes: NODE_1_81188_80187

14. (2-naphthyl)methanol:NAD+ oxidoreductase, EC 1.1.1.1
   NAD + (2-Naphthyl)methanol ⇌ H+ + NADH + 2-Naphthaldehyde  (cytosol)
   Genes: NODE_1_81188_80187

15. propanoyl-CoA:formate C-propanoyltransferase, EC 2.3.1.54
   CoA + 2-Oxobutyrate → Formate + Propionyl-CoA  (cytosol)
   Genes: NODE_1_1813226_1810935 or NODE_2_46409_44154

16. Trichloroethanol:NAD+ oxidoreductase, EC 1.1.1.1
   H+ + NADH + Chloral hydrate → H2O + NAD + Trichloroethanol  (cytosol)
   Genes: NODE_1_81188_80187

17. alcophosphamide:NAD+ oxidoreductase, EC 1.1.1.1
   H+ + NADH + Aldophosphamide ⇌ NAD + Alcophosphamide  (cytosol)
   Genes: NODE_1_81188_80187

18. 2-phenyl-1,3-propanediol monocarbamate:NAD+ oxidoreductase, EC 1.1.1.1
   NAD + 2-Phenyl-1,3-propanediol monocarbamate ⇌ H+ + NADH + 3-Carbamoyl-2-phenylpropionaldehyde  (cytosol)
   Genes: NODE_1_81188_80187

19. 4-hydroxy-5-phenyltetrahydro-1,3-oxazin-2-one:NAD+ oxidoreductase, EC 1.1.1.1
   NAD + 4-Hydroxy-5-phenyltetrahydro-1,3-oxazin-2-one ⇌ H+ + NADH + 5-Phenyl-1,3-oxazinane-2,4-dione  (cytosol)
   Genes: NODE_1_81188_80187

20. trans-3-Chloro-2-propene-1-ol:NAD+ oxidoreductase, EC 1.1.1.1
   NAD + trans-3-Chloro-2-propene-1-ol ⇌ H+ + NADH + 3-Chloroallyl aldehyde  (cytosol)
   Genes: NODE_1_81188_80187

21. cis-3-Chloro-2-propene-1-ol:NAD+ oxidoreductase, EC 1.1.1.1
   NAD + cis-3-Chloro-2-propene-1-ol ⇌ H+ + NADH + cis-3-Chloroallyl aldehyde  (cytosol)
   Genes: NODE_1_81188_80187

Genes: NODE_1_1813226_1810935, NODE_2_46409_44154, NODE_1_1091979_1090585, NODE_1_611868_613160, NODE_1_81188_80187, NODE_1_350807_349956, NODE_1_3610190_3609360, NODE_1_1691403_1692242, NODE_2_456474_453889, NODE_1_3810557_3809751, NODE_1_2307290_2306157, NODE_1_1412521_1411376, NODE_1_1089688_1088564